Metabolic pathways - Tuanshanicoccus lijuaniae (part 1 of 2)
KEGG pathway tlj01100
Organism: Tuanshanicoccus lijuaniae (Prokaryotes > Bacteria > Bacilli > Tuanshanicoccus)
The steps and any description are KEGG's general ones. This genome's genes are matched to them by orthology.
Only part of this genome's gene assignments is listed here.
Class: Pathway map

## Glycolysis (Embden-Meyerhof pathway), glucose => pyruvate (module M00001, complete in this genome)
1. alpha-D-Glucose <=> alpha-D-Glucose 6-phosphate. Reaction R01786 or R02189 or R09085.
2. alpha-D-Glucose 6-phosphate <=> D-Fructose 6-phosphate (R13199, EC 5.3.1.9). Catalysed by glucose-6-phosphate isomerase: I4Q36_01930.
3. D-Fructose 6-phosphate <=> D-Fructose 1,6-bisphosphate. ATP + D-Fructose 6-phosphate <=> ADP + D-Fructose 1,6-bisphosphate (R00756, EC 2.7.1.11). Catalysed by 6-phosphofructokinase 1: pfkA (I4Q36_03775).
4. D-Fructose 1,6-bisphosphate <=> Glycerone phosphate + D-Glyceraldehyde 3-phosphate. Reaction R01068.
5. Glycerone phosphate <=> D-Glyceraldehyde 3-phosphate. Reaction R01015.
6. D-Glyceraldehyde 3-phosphate <=> 3-Phospho-D-glyceroyl phosphate. D-Glyceraldehyde 3-phosphate + Orthophosphate + NAD+ <=> 3-Phospho-D-glyceroyl phosphate + NADH + H+ (R01061, EC 1.2.1.12). Catalysed by glyceraldehyde 3-phosphate dehydrogenase (phosphorylating): gap (I4Q36_01295).
7. 3-Phospho-D-glyceroyl phosphate <=> 3-Phospho-D-glycerate. Reaction R01512.
8. 3-Phospho-D-glycerate <=> 2-Phospho-D-glycerate. 2-Phospho-D-glycerate <=> 3-Phospho-D-glycerate (R01518, EC 5.4.2.12). Catalysed by 2,3-bisphosphoglycerate-independent phosphoglycerate mutase: apgM (I4Q36_05430).
9. 2-Phospho-D-glycerate <=> Phosphoenolpyruvate. 2-Phospho-D-glycerate <=> Phosphoenolpyruvate + H2O (R00658, EC 4.2.1.11). Catalysed by enolase 1/2/3: eno (I4Q36_01315).
10. Phosphoenolpyruvate <=> Pyruvate. ATP + Pyruvate <=> ADP + Phosphoenolpyruvate (R00200, EC 2.7.1.40). Catalysed by pyruvate kinase: pyk (I4Q36_03780).

## UDP-GlcNAc biosynthesis, prokaryotes, Fru-6P => UDP-GlcNAc (module M00909, complete in this genome)
1. D-Fructose 6-phosphate <=> D-Glucosamine 6-phosphate. L-Glutamine + D-Fructose 6-phosphate <=> L-Glutamate + D-Glucosamine 6-phosphate (R00768, EC 2.6.1.16). Catalysed by glutamine---fructose-6-phosphate transaminase (isomerizing): glmS (I4Q36_04550).
2. D-Glucosamine 6-phosphate <=> alpha-D-Glucosamine 1-phosphate. Reaction R02060.
3. alpha-D-Glucosamine 1-phosphate <=> N-Acetyl-alpha-D-glucosamine 1-phosphate. Acetyl-CoA + alpha-D-Glucosamine 1-phosphate <=> CoA + N-Acetyl-alpha-D-glucosamine 1-phosphate (R05332, EC 2.3.1.157). Catalysed by bifunctional UDP-N-acetylglucosamine pyrophosphorylase / glucosamine-1-phosphate N-acetyltransferase: glmU (I4Q36_00120).
4. N-Acetyl-alpha-D-glucosamine 1-phosphate <=> UDP-N-acetyl-alpha-D-glucosamine. UTP + N-Acetyl-alpha-D-glucosamine 1-phosphate <=> Diphosphate + UDP-N-acetyl-alpha-D-glucosamine (R00416, EC 2.7.7.23). Catalysed by bifunctional UDP-N-acetylglucosamine pyrophosphorylase / glucosamine-1-phosphate N-acetyltransferase: glmU.

## Cysteine biosynthesis, serine => cysteine (module M00021, complete in this genome)
1. L-Serine <=> O-Acetyl-L-serine. L-Serine + Acetyl-CoA <=> O-Acetyl-L-serine + CoA (R00586, EC 2.3.1.30). Catalysed by serine O-acetyltransferase: cysE (I4Q36_03150).
2. O-Acetyl-L-serine + Hydrogen sulfide <=> L-Cysteine. O-Acetyl-L-serine + Hydrogen sulfide <=> L-Cysteine + Acetate (R00897, EC 2.5.1.47). Catalysed by cysteine synthase: cysK (I4Q36_03145).

## C1-unit interconversion, prokaryotes (module M00140, partly present)
1. Tetrahydrofolate <=> 5,10-Methylenetetrahydrofolate. Reaction R00945.
2. 5,10-Methylenetetrahydrofolate <=> 5,10-Methenyltetrahydrofolate. 5,10-Methylenetetrahydrofolate + NADP+ <=> 5,10-Methenyltetrahydrofolate + NADPH (R01220, EC 1.5.1.5). Catalysed by methylenetetrahydrofolate dehydrogenase (NADP+) / methenyltetrahydrofolate cyclohydrolase: folD (I4Q36_08105).
3. 5,10-Methenyltetrahydrofolate <=> 10-Formyltetrahydrofolate. 5,10-Methenyltetrahydrofolate + H2O <=> 10-Formyltetrahydrofolate + H+ (R01655, EC 3.5.4.9). Catalysed by methylenetetrahydrofolate dehydrogenase (NADP+) / methenyltetrahydrofolate cyclohydrolase: folD.
4. 10-Formyltetrahydrofolate <=> Tetrahydrofolate. Tetrahydrofolate + Formate + ATP <=> ADP + Orthophosphate + 10-Formyltetrahydrofolate (R00943, EC 6.3.4.3). Catalysed by formate--tetrahydrofolate ligase: I4Q36_04210.

## Pentose phosphate pathway, non-oxidative phase, fructose-6P => ribose-5P (module M00007, partly present)
1. D-Fructose 6-phosphate + D-Glyceraldehyde 3-phosphate <=> D-Erythrose 4-phosphate + D-Xylulose 5-phosphate (R01067, EC 2.2.1.1). Catalysed by transketolase: tkt (I4Q36_06050), tkt (I4Q36_09300).
2. D-Erythrose 4-phosphate + D-Fructose 6-phosphate <=> Sedoheptulose 7-phosphate + D-Glyceraldehyde 3-phosphate. Reaction R08575.
3. Sedoheptulose 7-phosphate + D-Glyceraldehyde 3-phosphate <=> D-Ribose 5-phosphate + D-Xylulose 5-phosphate (R01641, EC 2.2.1.1). Catalysed by transketolase: tkt.
4. D-Xylulose 5-phosphate <=> D-Ribulose 5-phosphate. Reaction R01529.
5. D-Ribulose 5-phosphate <=> D-Ribose 5-phosphate. D-Ribose 5-phosphate <=> D-Ribulose 5-phosphate (R01056, EC 5.3.1.6). Catalysed by ribose 5-phosphate isomerase A: rpiA (I4Q36_09090).

## Further reactions
- Crotonoyl-CoA <=> (S)-3-Hydroxybutanoyl-CoA. (S)-3-Hydroxybutanoyl-CoA <=> Crotonoyl-CoA + H2O (R03026, EC 4.2.1.150). Catalysed by short-chain-enoyl-CoA hydratase: I4Q36_03510.
- Acetyl-CoA <=> Malonyl-CoA. ATP + Acetyl-CoA + HCO3- <=> ADP + Orthophosphate + Malonyl-CoA (R00742, EC 6.4.1.2). Catalysed by acetyl-CoA carboxylase, biotin carboxylase subunit: accC (I4Q36_06495); acetyl-CoA carboxylase biotin carboxyl carrier protein: accB (I4Q36_06500).
- Catechol <=> 2-Hydroxymuconate semialdehyde. Catechol + Oxygen <=> 2-Hydroxymuconate semialdehyde (R00816, EC 1.13.11.2). Catalysed by catechol 2,3-dioxygenase: I4Q36_04125.
- Acetaldehyde <=> Acetyl-CoA. Acetaldehyde + CoA + NAD+ <=> Acetyl-CoA + NADH + H+ (R00228, EC 1.2.1.10). Catalysed by acetaldehyde dehydrogenase / alcohol dehydrogenase: adhE (I4Q36_06395).
- 4-Methylcatechol <=> 2-Hydroxy-5-methyl-cis,cis-muconic semialdehyde. 4-Methylcatechol + Oxygen <=> 2-Hydroxy-5-methyl-cis,cis-muconic semialdehyde (R05295, EC 1.13.11.2). Catalysed by catechol 2,3-dioxygenase: I4Q36_04125.
- 2-Oxoglutarate <=> L-Glutamate. L-Glutamate + NADP+ + H2O <=> 2-Oxoglutarate + Ammonia + NADPH + H+ (R00248, EC 1.4.1.4). Catalysed by glutamate dehydrogenase (NADP+): gdhA (I4Q36_08215).
- 1-(5'-Phosphoribosyl)-5-amino-4-(N-succinocarboxamide)-imidazole <=> 1-(5'-Phosphoribosyl)-5-amino-4-imidazolecarboxamide. 1-(5'-Phosphoribosyl)-5-amino-4-(N-succinocarboxamide)-imidazole <=> Fumarate + 1-(5'-Phosphoribosyl)-5-amino-4-imidazolecarboxamide (R04559, EC 4.3.2.2). Catalysed by adenylosuccinate lyase: purB (I4Q36_04205).
- (R)-Mevalonate <=> (R)-5-Phosphomevalonate. ATP + (R)-Mevalonate <=> ADP + (R)-5-Phosphomevalonate (R02245, EC 2.7.1.36). Catalysed by mevalonate kinase: mvk (I4Q36_06985).
- alpha-D-Glucose 6-phosphate <=> beta-D-Glucose 6-phosphate (R02739, EC 5.3.1.9). Catalysed by glucose-6-phosphate isomerase: I4Q36_01930.
- Glycine <=> Ammonia. Glycine + Tetrahydrofolate + NAD+ <=> 5,10-Methylenetetrahydrofolate + Ammonia + CO2 + NADH + H+ (R01221, EC 1.4.1.27). Catalysed by dihydrolipoyl dehydrogenase: lpdA (I4Q36_02605).
- Guanosine <=> alpha-D-Ribose 1-phosphate. Guanosine + Orthophosphate <=> Guanine + alpha-D-Ribose 1-phosphate (R02147, EC 2.4.2.1). Catalysed by purine-nucleoside phosphorylase: deoD (I4Q36_05905).
- Adenylyl-[sulfur-carrier protein] <=> Thiocarboxy-[sulfur-carrier protein]. [Enzyme]-S-sulfanylcysteine + Adenylyl-[sulfur-carrier protein] + Reduced acceptor <=> AMP + Thiocarboxy-[sulfur-carrier protein] + [Enzyme]-cysteine + Acceptor (R07461, EC 2.8.1.4). Catalysed by tRNA uracil 4-sulfurtransferase: thiI (I4Q36_07990).
- L-Aspartate <=> 4-Phospho-L-aspartate. ATP + L-Aspartate <=> ADP + 4-Phospho-L-aspartate (R00480, EC 2.7.2.4). Catalysed by aspartate kinase: I4Q36_02655.
- meso-2,6-Diaminoheptanedioate <=> L-Lysine. meso-2,6-Diaminoheptanedioate <=> L-Lysine + CO2 (R00451, EC 4.1.1.20). Catalysed by diaminopimelate decarboxylase: lysA (I4Q36_04560).
- beta-D-Glucuronoside <=> D-Glucuronate. H2O + beta-D-Glucuronoside <=> D-Glucuronate + Alcohol (R01478, EC 3.2.1.31). Catalysed by beta-glucuronidase: uidA (I4Q36_10190).
- D-Xylulose <=> D-Xylulose 5-phosphate. ATP + D-Xylulose <=> ADP + D-Xylulose 5-phosphate (R01639, EC 2.7.1.17). Catalysed by xylulokinase: xylB (I4Q36_03985).
- L-Homoserine <=> O-Phospho-L-homoserine. ATP + L-Homoserine <=> ADP + O-Phospho-L-homoserine (R01771, EC 2.7.1.39). Catalysed by homoserine kinase: I4Q36_02665.
- L-Cystathionine <=> L-Homocysteine. L-Cystathionine + H2O <=> L-Homocysteine + Ammonia + Pyruvate (R01286, EC 4.4.1.13). Catalysed by cysteine-S-conjugate beta-lyase: I4Q36_03565.
- (GlcA)2 (GlcNAc)1 (S)1 <=> (GlcA)1 (GlcNAc)1 (S)1. G13040 + H2O <=> G09660 + D-Glucuronate (R07818, EC 3.2.1.31). Catalysed by beta-glucuronidase: uidA.
- Deamino-NAD+ <=> NAD+. ATP + Deamino-NAD+ + Ammonia <=> AMP + Diphosphate + NAD+ (R00189, EC 6.3.1.5). Catalysed by NAD+ synthase: nadE (I4Q36_00135).
- ADP <=> dADP. dADP + Thioredoxin disulfide + H2O <=> Thioredoxin + ADP (R02017, EC 1.17.4.1). Catalysed by ribonucleoside-diphosphate reductase alpha chain: nrdE (I4Q36_09235).
- GDP <=> dGDP. dGDP + Thioredoxin disulfide + H2O <=> GDP + Thioredoxin (R02019, EC 1.17.4.1). Catalysed by ribonucleoside-diphosphate reductase alpha chain: nrdE.
- CDP <=> dCDP. dCDP + Thioredoxin disulfide + H2O <=> Thioredoxin + CDP (R02024, EC 1.17.4.1). Catalysed by ribonucleoside-diphosphate reductase alpha chain: nrdE.
- UDP <=> dUDP. dUDP + Thioredoxin disulfide + H2O <=> Thioredoxin + UDP (R02018, EC 1.17.4.1). Catalysed by ribonucleoside-diphosphate reductase alpha chain: nrdE.
- Enzyme N6-(dihydrolipoyl)lysine <=> Enzyme N6-(lipoyl)lysine. Enzyme N6-(dihydrolipoyl)lysine + NAD+ <=> Enzyme N6-(lipoyl)lysine + NADH + H+ (R07618, EC 1.8.1.4). Catalysed by dihydrolipoyl dehydrogenase: lpdA.
- Anthraniloyl-CoA <=> 2-Methylquinolin-4-ol. Anthraniloyl-CoA + 2 Malonyl-CoA <=> 2-Methylquinolin-4-ol + 3 CO2 + 3 CoA (R12049, EC 2.3.1.-). Catalysed by acyl carrier protein: acpP (I4Q36_01545).
- Pantetheine 4'-phosphate <=> Dephospho-CoA. ATP + Pantetheine 4'-phosphate <=> Diphosphate + Dephospho-CoA (R03035, EC 2.7.7.3). Catalysed by pantetheine-phosphate adenylyltransferase: coaD (I4Q36_03325).
- L-2-Amino-6-oxoheptanedioate <=> meso-2,6-Diaminoheptanedioate. meso-2,6-Diaminoheptanedioate + NADP+ + H2O <=> L-2-Amino-6-oxoheptanedioate + Ammonia + NADPH + H+ (R02755, EC 1.4.1.16). Catalysed by diaminopimelate dehydrogenase: I4Q36_02560.
- Acetyl phosphate <=> Acetyl-CoA. Acetyl-CoA + Orthophosphate <=> CoA + Acetyl phosphate (R00230, EC 2.3.1.8). Catalysed by phosphate acetyltransferase: pta (I4Q36_08275).
- D-Glucose 1-phosphate <=> UDP-glucose. UTP + D-Glucose 1-phosphate <=> Diphosphate + UDP-glucose (R00289, EC 2.7.7.9). Catalysed by UTP--glucose-1-phosphate uridylyltransferase: galU (I4Q36_04140), galU (I4Q36_09350).
- (R)-5-Diphosphomevalonate <=> Isopentenyl diphosphate. ATP + (R)-5-Diphosphomevalonate <=> ADP + Orthophosphate + Isopentenyl diphosphate + CO2 (R01121, EC 4.1.1.33). Catalysed by diphosphomevalonate decarboxylase: mvaD (I4Q36_06990).
- Inosine <=> Hypoxanthine. Inosine + Orthophosphate <=> Hypoxanthine + alpha-D-Ribose 1-phosphate (R01863, EC 2.4.2.1). Catalysed by purine-nucleoside phosphorylase: deoD.
- Thiamin monophosphate <=> Thiamine. Thiamin monophosphate + H2O <=> Thiamine + Orthophosphate (R02135, EC 3.1.3.100). Catalysed by ribosome biogenesis GTPase / thiamine phosphate phosphatase: rsgA (I4Q36_01505).
- Orotidine 5'-phosphate <=> UMP. Orotidine 5'-phosphate <=> UMP + CO2 (R00965, EC 4.1.1.23). Catalysed by orotidine-5'-phosphate decarboxylase: pyrF (I4Q36_00105).
- ADP-glucose <=> Amylose. ADP-glucose + Amylose <=> ADP + Amylose (R02421, EC 2.4.1.21). Catalysed by starch synthase: glgA (I4Q36_02545).
- L-Threonine <=> 2-Oxobutanoate. L-Threonine <=> 2-Oxobutanoate + Ammonia (R00996, EC 4.3.1.19). Catalysed by threonine dehydratase: I4Q36_02730.
- dTMP <=> dTDP. ATP + dTMP <=> ADP + dTDP (R02094, EC 2.7.4.9). Catalysed by dTMP kinase: I4Q36_00430.
- Ammonia <=> L-Glutamine. ATP + L-Glutamate + Ammonia <=> ADP + Orthophosphate + L-Glutamine (R00253, EC 6.3.1.2). Catalysed by glutamine synthetase: glnA (I4Q36_00100).
- Carbamoyl phosphate <=> L-Citrulline. Carbamoyl phosphate + L-Ornithine <=> Orthophosphate + L-Citrulline (R01398, EC 2.1.3.3). Catalysed by ornithine carbamoyltransferase: argF (I4Q36_01660).
- D-Glucuronate <=> D-Fructuronate (R01482, EC 5.3.1.12). Catalysed by glucuronate isomerase: uxaC (I4Q36_10175).
- L-Ribulose 5-phosphate <=> D-Xylulose 5-phosphate (R05850, EC 5.1.3.4). Catalysed by L-ribulose-5-phosphate 4-epimerase: I4Q36_08605.
- D-Galacturonate <=> D-Tagaturonate (R01983, EC 5.3.1.12). Catalysed by glucuronate isomerase: uxaC.
- L-Serine <=> Pyruvate. L-Serine <=> Pyruvate + Ammonia (R00220, EC 4.3.1.19). Catalysed by threonine dehydratase: I4Q36_02730.
- N6-(1,2-Dicarboxyethyl)-AMP <=> AMP. N6-(1,2-Dicarboxyethyl)-AMP <=> Fumarate + AMP (R01083, EC 4.3.2.2). Catalysed by adenylosuccinate lyase: purB.
- Xanthosine 5'-phosphate <=> GMP. ATP + Xanthosine 5'-phosphate + Ammonia <=> AMP + Diphosphate + GMP (R01230, EC 6.3.5.2). Catalysed by GMP synthase (glutamine-hydrolysing): guaA (I4Q36_06975).
- Xanthosine 5'-phosphate <=> GMP. ATP + Xanthosine 5'-phosphate + L-Glutamine + H2O <=> AMP + Diphosphate + GMP + L-Glutamate (R01231, EC 6.3.5.2). Catalysed by GMP synthase (glutamine-hydrolysing): guaA.
- (S)-1-Pyrroline-5-carboxylate <=> L-Proline. L-Proline + NADP+ <=> (S)-1-Pyrroline-5-carboxylate + NADPH + H+ (R01251, EC 1.5.1.2). Catalysed by pyrroline-5-carboxylate reductase: proC (I4Q36_08210).
- Dihydrolipoylprotein <=> Lipoylprotein. Dihydrolipoylprotein + NAD+ <=> Lipoylprotein + NADH + H+ (R03815, EC 1.8.1.4). Catalysed by dihydrolipoyl dehydrogenase: lpdA.
- UDP-alpha-D-galactose <=> UDP-glucose. UDP-glucose <=> UDP-alpha-D-galactose (R00291, EC 5.1.3.2). Catalysed by UDP-glucose 4-epimerase: galE (I4Q36_04165).
- (S)-1-Pyrroline-5-carboxylate <=> L-Proline. L-Proline + NAD+ <=> (S)-1-Pyrroline-5-carboxylate + NADH + H+ (R01248, EC 1.5.1.2). Catalysed by pyrroline-5-carboxylate reductase: proC.
- Chorismate <=> Prephenate (R01715, EC 5.4.99.5). Catalysed by chorismate mutase: I4Q36_00600.
- Starch <=> D-Glucose 1-phosphate. Starch + Orthophosphate <=> Amylose + D-Glucose 1-phosphate (R02111, EC 2.4.1.1). Catalysed by 4-alpha-glucanotransferase: malQ (I4Q36_02915); pullulanase: pulA (I4Q36_07975).
- 2-Oxoadipate <=> Glutaryl-CoA. 2-Oxoadipate + CoA + NAD+ <=> Glutaryl-CoA + CO2 + NADH + H+ (R01933, EC 1.2.1.-). Catalysed by dihydrolipoyl dehydrogenase: lpdA.
- CoA <=> Acyl-carrier protein. CoA + Apo-[acyl-carrier protein] <=> Adenosine 3',5'-bisphosphate + Acyl-carrier protein (R01625, EC 2.7.8.7). Catalysed by holo-[acyl-carrier protein] synthase: acpS (I4Q36_09520).
- Propanoyl-CoA <=> Propanoyl phosphate. Propanoyl-CoA + Orthophosphate <=> Propanoyl phosphate + CoA (R00921, EC 2.3.1.8). Catalysed by phosphate acetyltransferase: pta.
- L-Glutamate <=> D-Glutamate (R00260, EC 5.1.1.3). Catalysed by glutamate racemase: racE (I4Q36_03700).
- Pyruvate <=> Acetyl-CoA. Pyruvate + CoA + NAD+ <=> Acetyl-CoA + CO2 + NADH + H+ (R00209, EC 1.2.1.104). Catalysed by pyruvate dehydrogenase E1 component subunit alpha: pdhA (I4Q36_02590); dihydrolipoyl dehydrogenase: lpdA.
- Pyruvate <=> Acetyl-CoA. Acetyl-CoA + Formate <=> CoA + Pyruvate (R00212, EC 2.3.1.54). Catalysed by formate C-acetyltransferase: pflB (I4Q36_01365).
- Pyruvate <=> L-Cysteine. L-Cysteine + H2O <=> Hydrogen sulfide + Pyruvate + Ammonia (R00782, EC 4.4.1.13). Catalysed by cysteine-S-conjugate beta-lyase: I4Q36_03565.
- L-Cystine <=> Thiocysteine. L-Cystine + H2O <=> Pyruvate + Ammonia + Thiocysteine (R02408, EC 4.4.1.13). Catalysed by cysteine-S-conjugate beta-lyase: I4Q36_03565.
- Phosphoenolpyruvate <=> Pyruvate. Nucleoside triphosphate + Pyruvate <=> NDP + Phosphoenolpyruvate (R02320, EC 2.7.1.40). Catalysed by pyruvate kinase: pyk.
- Oxaloacetate <=> Pyruvate. Oxaloacetate + 2 Sodium cation <=> Pyruvate + CO2 + 2 Sodium cation (R12212, EC 7.2.4.2). Catalysed by carboxybiotin decarboxylase: I4Q36_10085.
- 2-Oxoglutarate <=> Succinyl-CoA. 2-Oxoglutarate + CoA + NAD+ <=> Succinyl-CoA + CO2 + NADH + H+ (R08549, EC 1.2.1.105). Catalysed by dihydrolipoyl dehydrogenase: lpdA.
- 2-Hydroxy-6-oxoocta-2,4,7-trienoate <=> 3-Vinylcatechol. 3-Vinylcatechol + Oxygen <=> 2-Hydroxy-6-oxoocta-2,4,7-trienoate (R05404, EC 1.13.11.2). Catalysed by catechol 2,3-dioxygenase: I4Q36_04125.
- Mandelonitrile <=> Prunasin. Prunasin + H2O <=> Mandelonitrile + D-Glucose (R02558, EC 3.2.1.21). Catalysed by beta-glucosidase: I4Q36_10025.
- Prunasin <=> Amygdalin. Prunasin + D-Glucose <=> Amygdalin + H2O (R02985, EC 3.2.1.21). Catalysed by beta-glucosidase: I4Q36_10025.
- Quercetin <=> Isoquercitrin. Isoquercitrin + H2O <=> Quercetin + beta-D-Glucose (R13065, EC 3.2.1.21). Catalysed by beta-glucosidase: I4Q36_10025.
- Glycerone phosphate <=> Methylglyoxal. Glycerone phosphate <=> Methylglyoxal + Orthophosphate (R01016, EC 4.2.3.3). Catalysed by methylglyoxal synthase: I4Q36_08145.
- Glycerone phosphate <=> 2-Deoxy-5-keto-D-gluconic acid 6-phosphate. 2-Deoxy-5-keto-D-gluconic acid 6-phosphate <=> 3-Oxopropanoate + Glycerone phosphate (R05378, EC 4.1.2.29). Catalysed by 6-phospho-5-dehydro-2-deoxy-D-gluconate aldolase: fba (I4Q36_09420).
- GTP <=> Guanosine 3'-diphosphate 5'-triphosphate. ATP + GTP <=> AMP + Guanosine 3'-diphosphate 5'-triphosphate (R00429, EC 2.7.6.5). Catalysed by GTP diphosphokinase / guanosine-3',5'-bis(diphosphate) 3'-diphosphatase: I4Q36_06450.
- Guanosine 3',5'-bis(diphosphate) <=> GDP. Guanosine 3',5'-bis(diphosphate) + H2O <=> GDP + Diphosphate (R00336, EC 3.1.7.2). Catalysed by GTP diphosphokinase / guanosine-3',5'-bis(diphosphate) 3'-diphosphatase: I4Q36_06450.
- GDP <=> GTP. GTP + Pyruvate <=> GDP + Phosphoenolpyruvate (R00430, EC 2.7.1.40). Catalysed by pyruvate kinase: pyk.
- GMP <=> Guanosine. ATP + Guanosine <=> ADP + GMP (R01228, EC 2.7.1.73). Catalysed by nucleoside kinase: I4Q36_07280.
- Guanine <=> GMP. GMP + Diphosphate <=> Guanine + 5-Phospho-alpha-D-ribose 1-diphosphate (R01229, EC 2.4.2.8). Catalysed by hypoxanthine phosphoribosyltransferase: hpt (I4Q36_08310).
- Xanthine <=> Xanthosine 5'-phosphate. Xanthosine 5'-phosphate + Diphosphate <=> Xanthine + 5-Phospho-alpha-D-ribose 1-diphosphate (R02142, EC 2.4.2.8). Catalysed by hypoxanthine phosphoribosyltransferase: hpt.
- Xanthosine <=> Xanthine. Xanthosine + Orthophosphate <=> Xanthine + alpha-D-Ribose 1-phosphate (R02297, EC 2.4.2.1). Catalysed by purine-nucleoside phosphorylase: deoD.
- Deoxyguanosine <=> Guanine. Deoxyguanosine + Orthophosphate <=> Guanine + 2-Deoxy-D-ribose 1-phosphate (R01969, EC 2.4.2.1). Catalysed by purine-nucleoside phosphorylase: deoD.
- GTP <=> dGTP. GTP + Formate <=> dGTP + CO2 + H2O (R11633, EC 1.1.98.6). Catalysed by ribonucleoside-triphosphate reductase (formate): nrdD (I4Q36_09945).
- Adenosine <=> Adenine. Adenosine + Orthophosphate <=> Adenine + alpha-D-Ribose 1-phosphate (R01561, EC 2.4.2.1). Catalysed by purine-nucleoside phosphorylase: deoD.
- dATP <=> dADP. dATP + Pyruvate <=> dADP + Phosphoenolpyruvate (R01138, EC 2.7.1.40). Catalysed by pyruvate kinase: pyk.
- Deoxyadenosine <=> Adenine. Deoxyadenosine + Orthophosphate <=> Adenine + 2-Deoxy-D-ribose 1-phosphate (R02557, EC 2.4.2.1). Catalysed by purine-nucleoside phosphorylase: deoD.
- ATP <=> dATP. ATP + Formate <=> dATP + CO2 + H2O (R11634, EC 1.1.98.6). Catalysed by ribonucleoside-triphosphate reductase (formate): nrdD.
- IMP <=> Inosine. ATP + Inosine <=> ADP + IMP (R01131, EC 2.7.1.73). Catalysed by nucleoside kinase: I4Q36_07280.
- Hypoxanthine <=> Deoxyinosine. Deoxyinosine + Orthophosphate <=> Hypoxanthine + 2-Deoxy-D-ribose 1-phosphate (R02748, EC 2.4.2.1). Catalysed by purine-nucleoside phosphorylase: deoD.
- IMP <=> Hypoxanthine. IMP + Diphosphate <=> Hypoxanthine + 5-Phospho-alpha-D-ribose 1-diphosphate (R01132, EC 2.4.2.8). Catalysed by hypoxanthine phosphoribosyltransferase: hpt.
- IMP <=> GMP. IMP + Ammonia + NADP+ <=> GMP + NADPH + H+ (R01134, EC 1.7.1.7). Catalysed by GMP reductase: guaC (I4Q36_09270).
- Dimethylallyl diphosphate <=> tRNA containing 6-isopentenyladenosine. Dimethylallyl diphosphate + tRNA adenine <=> Diphosphate + tRNA containing 6-isopentenyladenosine (R01122, EC 2.5.1.75). Catalysed by tRNA dimethylallyltransferase: miaA (I4Q36_07110).
- 2-Oxobutanoate <=> Propanoyl-CoA. 2-Oxobutanoate + CoA <=> Propanoyl-CoA + Formate (R06987, EC 2.3.1.54). Catalysed by formate C-acetyltransferase: pflB.
